# Phosphatidylethanolamine Biosynthesis PE(22:2(13Z,16Z)/18:1(11Z)) (SMP0015699, PW016571)

Organism: Homo sapiens
Category: Metabolite Pathway / Metabolic

## Reactions
1. Ethanolamine + Adenosine triphosphate => Adenosine diphosphate + Hydrogen Ion + O-Phosphoethanolamine; enzyme: Choline kinase alpha (CHKA); EC 2.7.1.82
2. Cytidine triphosphate + O-Phosphoethanolamine => CDP-Ethanolamine + Pyrophosphate; enzyme: Ethanolamine-phosphate cytidylyltransferase (PCYT2); EC 2.7.7.14
3. CDP-Ethanolamine + DG(22:2(13Z,16Z)/18:1(11Z)/0:0) => Cytidine monophosphate + PE(22:2(13Z,16Z)/18:1(11Z)); enzyme: Choline/ethanolaminephosphotransferase 1 (CEPT1)
4. PC(22:2(13Z,16Z)/18:1(11Z)) + L-Serine => Choline + PS(22:2(13Z,16Z)/18:1(11Z)); enzyme: Phosphatidylserine synthase 1 (PTDSS1); EC 2.7.8.-
5. PS(22:2(13Z,16Z)/18:1(11Z)) => PE(22:2(13Z,16Z)/18:1(11Z)) + Carbon dioxide; enzyme: Phosphatidylserine decarboxylase proenzyme (PISD)

## Linked pathways
Phosphatidylcholine Biosynthesis via PC(22:2(13Z,16Z)/18:1(11Z))

## Proteins
Phosphatidylserine synthase 1 (PTDSS1, P48651); Phosphatidylserine decarboxylase proenzyme (PISD, Q9UG56); Ethanolamine-phosphate cytidylyltransferase (PCYT2, Q99447); Choline/ethanolaminephosphotransferase 1 (CEPT1, Q9Y6K0); Choline kinase alpha (CHKA, P35790)

## Metabolites
Adenosine diphosphate; Adenosine triphosphate; CDP-Ethanolamine; Carbon dioxide; Choline; Cytidine monophosphate; Cytidine triphosphate; DG(22:2(13Z,16Z)/18:1(11Z)/0:0); Ethanolamine; Hydrogen Ion; L-Serine; O-Phosphoethanolamine; PC(22:2(13Z,16Z)/18:1(11Z)); PE(22:2(13Z,16Z)/18:1(11Z)); PS(22:2(13Z,16Z)/18:1(11Z)); Pyrophosphate

## Description
Phosphatidylethanolamines (PE) are a class of phospholipids that incorporate a phosphoric acid headgroup into a diacylglycerol backbone. They are the second most abundant phospholipid in eukaryotic cell membranes, and contrary to phosphatidylcholine, it is concentrated with phosphatidylserine in the cell membrane's inner leaflet. In Homo sapiens, there exist two phosphatidylethanolamine biosynthesis pathways. In the visualization, all enzymes that are dark green in colour are membrane-localized. The first pathway synthesizes phosphatidylethanolamine from ethanolamine via the Kennedy pathway. First, the cytosol-localized enzyme choline/ethanolamine kinase catalyzes the conversion of choline into phosphocholine. Second, choline-phosphate cytidylyltransferase, localized to the endoplasmic reticulum membrane, catalyzes the conversion of phosphocholine to CDP-choline. Last, choline/ethanolaminephosphotransferase catalyzes phosphatidylcholine biosynthesis from CDP-choline. It requires either magnesium or manganese ions as cofactors. Phosphatidylethanolamine is also synthesized from phosphatidylserine at the mitochondrial inner membrane by phosphatidylserine decarboxylase. Phosphatidylserine, itself, is synthesized using a base-exchange reaction with phosphatidylcholine. This reaction is catalyzed by phosphatidylserine synthase which is located in the endoplasmic reticulum membrane.

## References
PMID 22791820, PMID 10893425, PMID 19915674, PMID 1618328, PMID 16554811, PMID 15489334, PMID 9083101, PMID 14702039